Porphyrin and chlorophyll metabolism in Ruminococcus sp. CAG:254
Subsystem of 1262953.0 (lanl/friendlyNets), a genome-scale metabolic model of Ruminococcus sp. CAG:254. It holds 30 reactions and 24 genes.
The model file names no subsystems; reactions are grouped by the subsystem or pathway that their identifiers have in BiGG, VMH, KEGG or MetaCyc, so a group may be only a fragment of its pathway.

reaction | equation | compartment | EC | gene rule | PMID
ATP:cob(I)yrinic acid-a,c-diamide Cobeta-adenosyltransferase | Cob(I)yrinate diamide + ATP + H+ => Triphosphate + Adenosyl cobyrinate diamide | cytosol | 2.5.1.17 | CCZ84027.1 | -
adenosylcobyric acid synthase (glutamine-hydrolysing) | 4 H2O + 4 ATP + 4 L-Glutamine + Adenosyl cobyrinate diamide => 4 ADP + 4 Phosphate + 4 L-Glutamate + 4 H+ + Adenosylcobyric acid | cytosol | 6.3.5.10 | CCZ82870.1 | -
L-Glutamate:tRNA(Glu) ligase (AMP-forming) | tRNA-Glu + ATP + L-Glutamate => L-Glutamyl-tRNA-Glu + PPi + AMP + H+ | cytosol | 6.1.1.17, 6.1.1.24 | CCZ84250.1 or CCZ84250.1 | -
L-glutamate-semialdehyde: NADP+ oxidoreductase(L-glutamyl-tRNA(Glu)-forming) | NADPH + H+ + L-Glutamyl-tRNA-Glu <=> NADP + L-Glutamate1-semialdehyde + tRNA-Glu | cytosol | 1.2.1.70 | CCZ84029.1 | -
(S)-4-Amino-5-oxopentanoate 4,5-aminomutase | 5-Aminolevulinate <=> L-Glutamate1-semialdehyde | cytosol | 5.4.3.8 | CCZ84032.1 | -
adenosylcobyric acid:(R)-1-aminopropan-2-yl phosphate ligase | (R)-1-Aminopropan-2-yl phosphate + Adenosylcobyric acid + ATP => Adenosyl cobinamide phosphate + ADP + Phosphate + H+ | cytosol | 6.3.1.10 | CCZ82868.1 | -
Adenosyl cobinamide phosphate guanyltransferase | GTP + Adenosyl cobinamide phosphate => Adenosylcobinamide-GDP + PPi + H+ | cytosol | 2.7.7.62 | CCZ84559.1 | -
Adenosylcobalamin 5'-phosphate synthase | alpha-Ribazole + Adenosylcobinamide-GDP => H+ + GMP + Calomide | cytosol | 2.7.8.26 | - | -
adenosylcobyric acid:(R)-1-aminopropan-2-ol ligase (ADP-forming) | 1-Aminopropan-2-ol + ATP + Adenosylcobyric acid => ADP + Phosphate + H+ + Adenosyl cobinamide | cytosol | 6.3.1.10 | CCZ82868.1 | -
Adenosyl cobinamide kinase | ATP + Adenosyl cobinamide => ADP + H+ + Adenosyl cobinamide phosphate | cytosol | 2.7.1.156 | - | -
5-aminolevulinate hydro-lyase (adding 5-aminolevulinate and cyclizing; porphobilinogen-forming) | 2 5-Aminolevulinate => 2 H2O + H+ + Porphobilinogen | cytosol | 4.2.1.24 | CCZ83559.1 or CCZ84031.1 | -
porphobilinogen:(4-[2-carboxyethyl]-3-[carboxymethyl]pyrrol-2-yl)methyltransferase (hydrolysing) | 4 Porphobilinogen + H2O => Hydroxymethylbilane + 4 NH3 | cytosol | 2.5.1.61, 4.3.1.8 | CCZ84030.1 | -
Hydroxymethylbilane hydro-lyase(cyclizing) | Hydroxymethylbilane <=> UroporphyrinogenIII + H2O | cytosol | 4.2.1.75 | CCZ84033.1 | -
L-threonine-O-3-phosphate carboxy-lyase | L-Threonine phosphate + H+ => CO2 + (R)-1-Aminopropan-2-yl phosphate | cytosol | 4.1.1.81 | CCZ82869.1 | -
precorrin-8X methylmutase | Cobalt-precorrin 8 + 2 H+ <=> Cobyrinate | cytosol | 5.4.1.2, 5.4.99.60 | CCZ84026.1 | -
S-Adenosyl-L-methionine:1-precorrin-6Y C5,15-methyltransferase (C-12-decarboxylating) | Precorrin 6B + 2 S-Adenosyl-L-methionine => Precorrin 8 + CO2 + 2 S-Adenosyl-homocysteine + 2 H+ | cytosol | 2.1.1.132 | CCZ82872.1 or CCZ82872.1 | -
cobalt-precorrin-4 methyltransferase | S-Adenosyl-L-methionine + Cobalt-precorrin 4 <=> S-Adenosyl-homocysteine + Cobalt-precorrin 5 + H+ | cytosol | 2.1.1.133 | CCZ82874.1 | -
S-adenosyl-L-methionine:cobalt-precorrin-5B (C1)-methyltransferase | S-Adenosyl-L-methionine + Cobalt-precorrin 5B <=> Cobalt-precorrin 6 + S-Adenosyl-homocysteine + H+ | cytosol | 2.1.1.195 | CCZ82871.1 | -
precorrin-3B C17-methyltransferase | Cobalt-precorrin 3 + S-Adenosyl-L-methionine <=> S-Adenosyl-homocysteine + Cobalt-precorrin 4 | cytosol | 2.1.1.131 | CCZ82876.1 | -
rxn07588 | Cobalt-precorrin 6B + S-Adenosyl-L-methionine <=> Cobalt-precorrin 7 + S-Adenosyl-homocysteine + H+ | cytosol | 2.1.1.-, 2.1.1.132 | CCZ82872.1 | -
cobalt-precorrin 5A acylhydrolase | H2O + Cobalt-precorrin 5 <=> Cobalt-precorrin 5B + Acetaldehyde | cytosol | 3.7.1.12 | CCZ82875.1 | -
ATP:cobinamide Cobeta-adenosyltransferase | Cobinamide + ATP + H+ => Adenosyl cobinamide + Triphosphate | cytosol | 2.5.1.17 | CCZ84027.1 | -
ATP:cob(I)alamin Co-beta-adenosyltransferase | ATP + Cbl => Calomide + Triphosphate | cytosol | 2.5.1.17 | CCZ84027.1 | -
Nicotinate-nucleotide:dimethylbenzimidazole phospho-D-ribosyltransferase | Dimethylbenzimidazole + Nicotinate ribonucleotide <=> H+ + Niacin + alpha-Ribazole 5'-phosphate | cytosol | 2.4.2.21 | CCZ84025.1 | -
alpha-ribazole 5-phosphate phosphatase | alpha-Ribazole 5'-phosphate + H2O => alpha-Ribazole + Phosphate | cytosol | 3.1.3.73 | CCZ84028.1 or CCZ83091.1 | -
precorrin-6Y:NADP+ oxidoreductase | NADP + Precorrin 6B <=> Precorrin 6A + NADPH + H+ | cytosol | 1.3.1.54 | CCZ82877.1 | -
S-Adenosyl-L-methionine:uroporphyrin-III C-methyltransferase | NAD + Precorrin 2 => NADH + 2 H+ + Sirohydrochlorin | cytosol | 1.3.1.76 | - | -
sirohydrochlorin cobalt-lyase | Co2+ + Sirohydrochlorin <=> Cobalt-precorrin 2 + 2 H+ | cytosol | 4.99.1.3 | CCZ84063.1 or CCZ84062.1 | -
S-Adenosyl-L-methionine:uroporphyrin-III C-methyltransferase | Sirohydrochlorin + Fe2+ => 2 H+ + Siroheme | cytosol | 4.99.1.4 | - | -
7(1)-hydroxychlorophyll-a:NAD+ oxidoreductase | NAD + 7(1)-Hydroxychlorophyll a => NADH + H+ + Chlorophyll b | cytosol | 1.1.1.294 | - | -